One subsystem of AGORA2 Escherichia coli HM26, a genome-scale metabolic model of Escherichia coli HM26, version 2.01: 9 reactions and 10 genes.

1. (S)-3-Hydroxybutanoyl-coa[c] 3-epimerase, EC 5.1.2.3
   (S)-3-hydroxybutanoyl-CoA(4-) <-> (R)-3-hydroxybutanoyl-CoA(4-)  (cytosol)
   Genes: (HM26_RS14000 or HM26_RS06590) or (HM26_RS14000 or HM26_RS06590)

2. Acetyl-CoA:acetoacetyl-CoA transferase, reversible, EC 2.8.3.8
   Acetoacetyl-CoA + Acetate <-> Acetoacetate + Acetyl-CoA  (cytosol)
   Genes: (HM26_RS02995 or HM26_RS04955) and (HM26_RS02995 or HM26_RS04950)

3. (R)-3-Hydroxybutanoate:NAD+ oxidoreductase, EC 1.1.1.30
   (R)-3-hydroxybutyrate + NAD+ <-> Acetoacetate + H+ + NADH  (cytosol)
   Genes: HM26_RS15135

4. Acetyl-CoA:butyrate-CoA transferase, reversible, EC 2.8.3.8
   Acetate + Butanoyl-CoA <-> Acetyl-CoA + Butyrate  (cytosol)
   Genes: (HM26_RS04950 or HM26_RS02995) and (HM26_RS02995 or HM26_RS04955)

5. glutaryl-CoA dehydrogenase, EC 1.3.8.6
   FAD + glutaryl-CoA(5-) + H+ -> crotonoyl-CoA(4-) + CO2 + FADH2  (cytosol)

6. acyl-CoA dehydrogenase (butanoyl-CoA), EC 1.3.8.1
   crotonoyl-CoA(4-) + H+ + NADH <-> Butanoyl-CoA + NAD+  (cytosol)
   Genes: HM26_RS18105

7. malate decarboxylating oxidoreductase (decarboxylating), EC 1.1.1.83
   D-Malate + NAD+ -> CO2 + NADH + Pyruvate  (cytosol)
   Genes: HM26_RS04470 and HM26_RS04470

8. succinate-semialdehyde dehydrogenase (NAD), reversible, EC 1.2.1.16, 1.2.1.24
   H2O + NAD+ + Succinic semialdehyde <-> 2 H+ + NADH + Succinate  (cytosol)
   Genes: HM26_RS02275

9. succinate-semialdehyde dehydrogenase (NADP), reversible, EC 1.2.1.16
   H2O + NADP+ + Succinic semialdehyde <-> 2 H+ + NADPH + Succinate  (cytosol)
   Genes: HM26_RS15540

Genes: HM26_RS14000, HM26_RS06590, HM26_RS02995, HM26_RS04955, HM26_RS04950, HM26_RS18105, HM26_RS15135, HM26_RS04470, HM26_RS02275, HM26_RS15540

Subsystem: Butanoate metabolism